Exchange and demand reactions in an organism or community that the file does not name
Subsystem of bin36_IDBA_re-assembly_contigs.fa_assembly.RAST.mdl (vicru93/Community-scale-metabolic-modelling-in-AD), a genome-scale metabolic model of an organism or community that the file does not name. It holds 89 reactions.

Boundary reactions, extracellular space, both ways: Mn2+; 5-Aminolevulinate; D-Ribose; GSH; L-Proline; 5-Methylthio-D-ribose; CO2; L-Tryptophan; Sulfite; Acetate; Fe-enterochlin; Cl-; D-Lactate; Ala-Ala; D-Glucose; BIOT; L-Tyrosine; GLUM; ARSENOBETAINE; Citrate; L-Glutamate; Folate; NADP; Ni2+; Acetaldehyde; Chorismate; Succinate; Pyruvate; Maltose; 4-Hydroxybenzoate; D-Fructose; BET; NO; H+; Salicin; N-Acetyl-D-glucosamine; NH3; L-Methionine; Cys-Gly; H2S2O3; L-Malate; Ectoine; AMP; D-Mannitol; Dulcose; Mg; Maltohexaose; Sulfate; fe3; H2S; Thymine; H2O; Zn2+; Enterobactin; TRHL; L-Methionine S-oxide; Tetrathionate; Fumarate; L-Aspartate; Thiamin; Nitrite; Hg2+; Pb; Ursin; Fe2+; Uracil; Na+; Ca2+; D-Mannose; Phosphate; Amylotriose; L-methionine R-oxide; H2; K+; Choline; Ethanol; Co2+; Cu2+; O2; Glycine; Formate; Sucrose; Riboflavin; D-Methionine; Cd2+; CoA; L-Lactate.
Boundary reactions, cytosol, leaves the system: Biomass; S-Adenosyl-4-methylthio-2-oxobutanoate.